Alternate Carbon Metabolism in Wolbachia endosymbiont of Dactylopius coccus wDacA
Subsystem of EMBL GEMs Wolbachia endosymbiont of Dactylopius coccus wDacA, a genome-scale metabolic model of Wolbachia endosymbiont of Dactylopius coccus wDacA. It holds 18 reactions and 8 genes.
The model file names no subsystems; reactions are grouped by the subsystem or pathway that their identifiers have in BiGG, VMH, KEGG or MetaCyc, so a group may be only a fragment of its pathway.

1. Arabinose-5-phosphate isomerase (A5PISO), EC 5.3.1.13
   D-Ribulose 5-phosphate ⇌ D-Arabinose 5-phosphate  (cytosol)

2. L-arabinose isomerase (ARAI), EC 5.3.1.4
   L-Arabinose ⇌ L-Ribulose  (cytosol)

3. L-ribulokinase (L-ribulose) (RBK_L1), EC 2.7.1.16
   ATP + L-Ribulose → ADP + H+ + L-Ribulose 5-phosphate  (cytosol)

4. L-ribulose-phosphate 4-epimerase (RBP4E), EC 5.1.3.4
   L-Ribulose 5-phosphate ⇌ D-Xylulose 5-phosphate  (cytosol)
   Genes: WP_064125461.1

5. Aldose-1-epimerase (GALM2pp), EC 5.1.3.3
   Beta D-Galactose → D-Galactose  (periplasm)
   Genes: WP_082860925.1

6. Glycerol kinase (GLYK), EC 2.7.1.30
   ATP + Glycerol → ADP + Glycerol 3-phosphate + H+  (cytosol)

7. Glycerol-3-phosphate dehydrogenase (NADP) (G3PD2), EC 1.1.1.94
   Glycerol 3-phosphate + Nicotinamide adenine dinucleotide phosphate ⇌ Dihydroxyacetone phosphate + H+ + Nicotinamide adenine dinucleotide phosphate - reduced  (cytosol)
   Genes: WP_064124877.1

8. 3-hydroxyadipyl-CoA dehydrogenase (NAD+) (HADPCOADH3), EC 1.1.1.35
   (3S)-3-Hydroxyadipyl-CoA + Nicotinamide adenine dinucleotide ⇌ H+ + Nicotinamide adenine dinucleotide - reduced + 3-Oxoadipyl-CoA  (cytosol)

9. 2-methylcitrate dehydratase (MCITD), EC 4.2.1.79
   2-Methylcitrate → Cis-2-Methylaconitate + H2O  (cytosol)

10. 2-methylisocitrate dehydratase (MICITDr), EC 4.2.1.99
   Cis-2-Methylaconitate + H2O ⇌ Methylisocitrate  (cytosol)
   Genes: WP_064124805.1

11. Methylmalonyl-CoA mutase (MMM)
   Succinyl-CoA → (S)-Methylmalonyl-CoA  (cytosol)

12. Phosphoglycolate phosphatase (PGLYCP), EC 3.1.3.18
   2-Phosphoglycolate + H2O → Glycolate + Phosphate  (cytosol)
   Genes: WP_064125405.1

13. Glycolate oxidase (GLYCTO4)
   2-Demethylmenaquinone 8 + Glycolate → 2-Demethylmenaquinol 8 + Glyoxylate  (cytosol)

14. Phosphoglucomutase (PGMT), EC 5.4.2.5
   D-Glucose 1-phosphate ⇌ D-Glucose 6-phosphate  (cytosol)
   Genes: WP_064125454.1

15. Phosphomannomutase (PMANM), EC 5.4.2.8
   D-Mannose 1-phosphate ⇌ D-Mannose 6-phosphate  (cytosol)
   Genes: WP_064125470.1

16. Mannose-6-phosphate isomerase (MAN6PI), EC 5.3.1.8
   D-Mannose 6-phosphate ⇌ D-Fructose 6-phosphate  (cytosol)
   Genes: WP_064125352.1

17. Pyruvate synthase (POR3b)
   2-Oxobutanoate + Coenzyme A + Ferredoxin (oxidized form 4:2) ⇌ CO2 + H+ + Propanoyl-CoA + Ferredoxin (reduced form 4:2)  (cytosol)

18. Ribokinase (RBK), EC 2.7.1.15
   ATP + D-Ribose → ADP + H+ + Alpha-D-Ribose 5-phosphate  (cytosol)

Genes: WP_064124877.1, WP_082860925.1, WP_064125352.1, WP_064124805.1, WP_064125405.1, WP_064125454.1, WP_064125470.1, WP_064125461.1